One subsystem of AGORA2 Providencia alcalifaciens DSM 30120, a genome-scale metabolic model of Providencia alcalifaciens DSM 30120, version 2.01: 11 reactions and 9 genes.
Reactions are grouped by the subsystem they have in other AGORA2 strains.

reaction | equation | compartment | EC | gene rule | PMID
glutamate racemase | D-Glutamate <=> L-glutamate | cytoplasm | 5.1.1.3 | 520999.6.3270.peg | -
L-Alanine Transaminase | 2-Oxoglutarate + L-alanine <=> L-glutamate + Pyruvate | cytoplasm | 2.6.1.2 | 520999.6.3073.peg | -
Glutamine Synthetase | ATP + L-glutamate + Ammonium => ADP + L-glutamine + proton + hydrogenphosphate | cytoplasm | 6.3.1.2 | 520999.6.2440_18.peg | -
glutaminase | L-glutamine + Water => L-glutamate + Ammonium | cytoplasm | 1.4.1.13, 1.4.7.1, 3.5.1.2, 3.5.1.38, 4.3.3.6, 6.3.4.2, 6.3.5.2, 6.3.5.4, 6.3.5.5 | 520999.6.367.peg | -
Glutamate Decarboxylase | L-glutamate + proton => 4-Aminobutanoate + Carbon dioxide | cytoplasm | 4.1.1.15 | 520999.6.peg.3284 | -
glutamate dehydrogenase (NADP) | L-glutamate + Water + Nicotinamide adenine dinucleotide phosphate <=> 2-Oxoglutarate + proton + Nicotinamide adenine dinucleotide phosphate - reduced + Ammonium | cytoplasm | 1.4.1.4 | 520999.6.446_8.peg | -
L-Glutamate:NADP+ oxidoreductase (transaminating) | 2 L-glutamate + Nicotinamide adenine dinucleotide phosphate <=> 2-Oxoglutarate + L-glutamine + proton + Nicotinamide adenine dinucleotide phosphate - reduced | cytoplasm | 1.4.1.13 | 520999.6.peg.1968 | -
glutamate synthase (NADH2) | 2-Oxoglutarate + L-glutamine + proton + Nicotinamide adenine dinucleotide - reduced => 2 L-glutamate + Nicotinamide adenine dinucleotide | cytoplasm | 1.4.1.13 | 520999.6.1968_2.peg | -
glutamate synthase (NADPH) | 2-Oxoglutarate + L-glutamine + proton + Nicotinamide adenine dinucleotide phosphate - reduced => 2 L-glutamate + Nicotinamide adenine dinucleotide phosphate | cytoplasm | 1.4.1.13 | 520999.6.peg.1968 | -
1-pyrroline-5-carboxylate dehydrogenase | 1-Pyrroline-5-carboxylate + 2 Water + Nicotinamide adenine dinucleotide => L-glutamate + proton + Nicotinamide adenine dinucleotide - reduced | cytoplasm | 1.5.1.12 | 520999.6.peg.475 | -
1-pyrroline-5-carboxylate dehydrogenase | L-Glutamate 5-semialdehyde + Water + Nicotinamide adenine dinucleotide => L-glutamate + 2 proton + Nicotinamide adenine dinucleotide - reduced | cytoplasm | 1.5.1.12 | 520999.6.peg.475 | -

Genes: 520999.6.3073.peg, 520999.6.2440_18.peg, 520999.6.peg.3284, 520999.6.446_8.peg, 520999.6.367.peg, 520999.6.peg.1968, 520999.6.3270.peg, 520999.6.1968_2.peg, 520999.6.peg.475

Subsystem: Glutamate metabolism